Arachidonic acid metabolism in Lactococcus lactis subsp. lactis IO-1
Subsystem of Path2Models BMID000000142629, a genome-scale metabolic model of Lactococcus lactis subsp. lactis IO-1. It holds 2 reactions and 1 gene.
The model assigns no subsystems; reactions are grouped by the KEGG pathway of their KEGG reaction, so a group may be only a fragment of its pathway. Arrows are two-way because the pipeline did not curate directions.

1. Glutathione: 15-HPETE oxidoreductase (MNXR17089_i), EC 1.11.1.9
   15(S)-HPETE(1-) + 2 glutathione ⇌ glutathione disulfide(2-) + H2O + 15(S)-HETE(1-)  (intracellular)
   Genes: lilo_1334
   KEGG R07035

2. Glutathione: 5-HPETE oxidoreductase (MNXR60350_i), EC 1.11.1.9
   2 glutathione + 5(S)-HPTE ⇌ glutathione disulfide(2-) + H2O + 5-hydroxy-6E,8Z,11Z,14Z-icosatetraenoate  (intracellular)
   Genes: lilo_1334
   KEGG R07034